Folate biosynthesis in Mycolicibacterium wolinskyi
Subsystem of 59750.5 (emmamglass/ProbioticsAndWomensHealth), a genome-scale metabolic model of Mycolicibacterium wolinskyi. It holds 13 reactions and 23 genes.
The model file names no subsystems; reactions are grouped by the subsystem or pathway that their identifiers have in BiGG, VMH, KEGG or MetaCyc, so a group may be only a fragment of its pathway.
Identifiers like mgo:AFA91_13480 are KEGG genes, often of other species, which seem to stand in for this genome's matching genes.

1. Aminodeoxychorismate Synthase (rxn20499_c), EC 2.6.1.85
   L-Glutamine + Chorismate <-> ADC + L-Glutamate  (cytosol)
   Genes: mgo:AFA91_13480 or rha:RHA1_ro06665 or mva:Mvan_0022 or rrz:CS378_03640

2. 7,8-dihydrofolate synthetase (rxn19488_c), EC 6.3.2.12, 6.3.2.17
   ATP + L-Glutamate + Dihydropteroate -> ADP + Phosphate + H+ + Dihydrofolate  (cytosol)
   Genes: msb:LJ00_22895 or gob:Gobs_2872

3. Aminodeoxychorismate Lyase (rxn19071_c), EC 4.1.3.38
   ADC -> Pyruvate + H+ + ABEE  (cytosol)
   Genes: myv:G155_05390

4. (2-amino-4-hydroxy-7,8-dihydropteridin-6-yl)methyl-diphosphate:4-aminobenzoate 2-amino-4-hydroxydihydropteridine-6-methenyltransferase (rxn30380_c), EC 2.5.1.15
   ABEE + 2-Amino-4-hydroxy-6-hydroxymethyl-7-8-dihydropteridinediphosphate -> Dihydropteroate + PPi  (cytosol)
   Genes: myv:G155_22090 or myv:G155_26910 or rop:ROP_15020 or roa:Pd630_LPD05986

5. 2-Amino-4-hydroxy-6-hydroxymethyl-7,8-dihydropteridine:4- (rxn30369_c), EC 2.5.1.15
   ABEE + 6-hydroxymethyl dihydropterin <-> H2O + Dihydropteroate  (cytosol)
   Genes: myv:G155_22090 or myv:G155_26910 or rop:ROP_15020 or roa:Pd630_LPD05986

6. Molybdenum Cofactor Biosynthesis Protein 1 (rxn24829_c), EC 4.1.99.18
   H2O + GTP -> 8-amino-2,12,12-trihydroxy-4,4a,5a,6,9,10,11,11a,12,12a-decahydro-[1,3,2]dioxaphosphinino[4',5':5,6]pyrano[3,2-g]pteridine 2-oxide + PPi + H+  (cytosol)
   Genes: man:A11S_838 or msm:MSMEG_5698 or mtuh:I917_06110

7. Gtp 8,9-Hydrolase (rxn00302_c), EC 3.5.4.16
   H2O + GTP -> Formamidopyrimidine nucleoside triphosphate + H+  (cytosol)
   Genes: fnf:BSQ88_09570 or myv:G155_26915

8. Formamidopyrimidine Nucleoside Triphosphate Amidohydrolase (rxn03419_c), EC 3.5.4.16
   H2O + Formamidopyrimidine nucleoside triphosphate <-> 2,5-Diaminopyrimidine nucleoside triphosphate + Formate + H+  (cytosol)
   Genes: fnf:BSQ88_09570 or myv:G155_26915

9. 2,5-Diaminopyrimidine Nucleoside Triphosphate Mutase (rxn03421_c), EC 3.5.4.16
   2,5-Diaminopyrimidine nucleoside triphosphate <-> 2,5-Diamino-6-(5'-triphosphoryl-3',4'-trihydroxy-2'-oxopentyl)- amino-4-oxopyrimidine  (cytosol)
   Genes: fnf:BSQ88_09570 or myv:G155_26915

10. 2-Amino-4-Hydroxy-6-(Erythro-1,2,3-Trihydroxypropyl) Dihydropteridine Triphosphate Hydrolase (rxn03174_c), EC 3.5.4.16
   2,5-Diamino-6-(5'-triphosphoryl-3',4'-trihydroxy-2'-oxopentyl)- amino-4-oxopyrimidine -> H2O + 7,8-Dihydroneopterin 3'-triphosphate  (cytosol)
   Genes: fnf:BSQ88_09570 or myv:G155_26915

11. 2-Amino-4-Hydroxy-6-(Erythro-1,2,3-Trihydroxypropyl) Dihydropteridine Triphosphate Phosphohydrolase (Alkaline Optimum) (rxn03167_c), EC 3.1.3.1
   7,8-Dihydroneopterin 3'-triphosphate + 3 H2O -> Dihydroneopterin + 3 Phosphate + 2 H+  (cytosol)
   Genes: mdr:MDOR_19860 or mva:Mvan_1026 or llm:llmg_1854 or bme:BMEII0655 or bac:BamMC406_4384

12. Dihydroneopterin Aldolase (rxn30368_c), EC 4.1.2.25
   Dihydroneopterin <-> Glycolaldehyde + 6-hydroxymethyl dihydropterin  (cytosol)
   Genes: mft:XA26_54480

13. 2-amino-4-hydroxy-6-hydroxymethyldihydropteridine diphosphokinase (rxn30396_c), EC 2.7.6.3
   6-hydroxymethyl dihydropterin + ATP <-> 2-Amino-4-hydroxy-6-hydroxymethyl-7-8-dihydropteridinediphosphate + AMP + 2 H+  (cytosol)
   Genes: msm:MSMEG_6101

Genes: mgo:AFA91_13480, rha:RHA1_ro06665, mva:Mvan_0022, rrz:CS378_03640, msm:MSMEG_6101, mdr:MDOR_19860, mva:Mvan_1026, llm:llmg_1854, bme:BMEII0655, bac:BamMC406_4384, myv:G155_22090, myv:G155_26910, rop:ROP_15020, roa:Pd630_LPD05986, man:A11S_838, msm:MSMEG_5698, mtuh:I917_06110, fnf:BSQ88_09570, myv:G155_26915, mft:XA26_54480, myv:G155_05390, msb:LJ00_22895, gob:Gobs_2872